Starch and sucrose metabolism in Gardnerella vaginalis
Subsystem of 2702.97 (emmamglass/bacterialvaginosis_interactions), a genome-scale metabolic model of Gardnerella vaginalis. It holds 13 reactions and 18 genes.
The model file names no subsystems; reactions are grouped by the subsystem or pathway that their identifiers have in BiGG, VMH, KEGG or MetaCyc, so a group may be only a fragment of its pathway.
Gene identifiers with a prefix, such as thf:MA03_05655, appear to be sequence matches in KEGG and can belong to other species.

1. 1,4-alpha-D-Glucan:orthophosphate alpha-D-glucosyltransferase, EC 2.4.1.1
   Glucose-1-phosphate + Amylose <=> Starch + Phosphate  (cytosol)
   Genes: thf:MA03_05655 or gvg:HMPREF0421_21288 or gvg:HMPREF0421_20237 or gvg:HMPREF0421_20239 or gvg:HMPREF0421_21227 or gvg:HMPREF0421_20150

2. D-Glucoside glucohydrolase, EC 3.2.1.21
   D-Glucoside + H2O <=> D-Glucose + ROH  (cytosol)
   Genes: now:GBF35_11770 or noa:BKM31_32915

3. Cellobiose Glucohydrolase, EC 3.2.1.21
   CELB + H2O <=> 2 beta-D-Glucose  (cytosol)
   Genes: now:GBF35_11770 or noa:BKM31_32915

4. Isomaltose 6-alpha-D-glucanohydrolase, EC 3.2.1.10
   Brachiose + H2O <=> beta-D-Glucose + ALPHA-D-GLUCOSE  (cytosol)
   Genes: gvg:HMPREF0421_20204

5. 1,4-beta-D-Glucan glucohydrolase, EC 3.2.1.74
   H2O + Cellohexaose <=> beta-D-Glucose + Cellopentaose  (cytosol)

6. 1,4-beta-D-Glucan glucohydrolase, EC 3.2.1.74
   Cellopentaose + H2O <=> Cellotetraose + ALPHA-D-GLUCOSE  (cytosol)

7. maltose glucohydrolase, EC 3.2.1.20
   Maltose + H2O <=> 2 ALPHA-D-GLUCOSE  (cytosol)
   Genes: aft:BBF96_01660 or ane:AN27039_2097 or bfr:BF1397

8. R06088, EC 3.2.1.20, 3.2.1.26, 3.2.1.48
   H2O + Sucrose <=> FRUCTOSE + ALPHA-D-GLUCOSE  (cytosol)
   Genes: aft:BBF96_01660 or ane:AN27039_2097 or bfr:BF1397

9. Maltose:phosphate 1-beta-D-glucosyltransferase, EC 2.4.1.8
   beta-D-Glucose 1-phosphate + ALPHA-D-GLUCOSE => Phosphate + Maltose  (cytosol)
   Genes: cale:FDN13_04460

10. Maltose alpha-D-glucosylmutase, EC 5.4.99.16
   Maltose <=> TRHL  (cytosol)
   Genes: gvg:HMPREF0421_20243

11. 1,4-beta-D-Glucan glucohydrolase, EC 3.2.1.74
   Celloheptaose + H2O <=> Cellohexaose + ALPHA-D-GLUCOSE  (cytosol)

12. Hexokinase, EC 2.7.1.1, 2.7.1.4
   ATP + FRUCTOSE <=> ADP + H+ + 6-O-phosphonato-beta-D-fructofuranose  (cytosol)
   Genes: gvh:HMPREF9231_0350

13. beta-D-Glucose 1-phosphate 1,6-phosphomutase, EC 5.4.2.6
   beta-D-Glucose 1-phosphate <=> beta-D-Glucose 6-phosphate  (cytosol)
   Genes: mbu:Mbur_1556 or aarg:Aargi30884_05980 or gvg:HMPREF0421_21248